One subsystem of Path2Models BMID000000140634, a genome-scale metabolic model of Rickettsia rickettsii str. Hauke: 1 reaction and 1 gene.
The model assigns no subsystems; reactions are grouped by the KEGG pathway of their KEGG reaction, so a group may be only a fragment of its pathway. Arrows are two-way because the pipeline did not curate directions.

reaction | equation | compartment | EC | gene rule | PMID
dTDP-6-deoxy-L-talose:NADP+ 4-oxidoreductase | H(+) + dTDP-4-dehydro-6-deoxy-L-mannose(2-) + NADPH <-> NADP(+) + dTDP-6-deoxy-beta-L-mannose | intracellular | 1.1.1.133, 1.1.1.134 | RPM_02560 | -

Subsystem: Polyketide sugar unit biosynthesis